A KEGG organism pathway
Organism: Bacillus sp. 1s-1 (Prokaryotes > Bacteria > Bacilli > Bacillus)
Derived from the reference map by orthology, which does not show that the pathway is active here.
Only part of this genome's gene assignments is listed here.

[Reactions]
- Phenol => 4-Hydroxybenzoate. 4-Hydroxybenzoate <=> Phenol + CO2 (R01238, EC 4.1.1.61). Catalysed by vanillate/4-hydroxybenzoate decarboxylase subunit D: CJO35_02190.

This pathway is Aminobenzoate degradation - Bacillus sp. 1s-1.
KEGG pathway bacj00627
Class: Metabolism > Xenobiotics biodegradation and metabolism
